One subsystem of SRR9275262.asm1 (Gibbons-Lab/2021_microbiome_course_data), a genome-scale metabolic model of an organism or community that the file does not name: 19 reactions and 21 genes.
The model file names no subsystems; reactions are grouped by the subsystem or pathway that their identifiers have in BiGG, VMH, KEGG or MetaCyc, so a group may be only a fragment of its pathway.

reaction | equation | compartment | EC | gene rule | PMID
Alkaline phosphatase  Dihydroneopterin | 2-Amino-4-hydroxy-6-(erythro-1,2,3-trihydroxypropyl)dihydropteridine triphosphate + 3 H2O → Dihydroneopterin + 2 H+ + 3 Phosphate | cytosol | 3.1.3.1 | k141_166_29 | -
Folate reductase | Folate + NADPH + H+ → 7,8-Dihydrofolate + NADP+ | cytosol | 1.5.1.3 | k141_143_268 | -
Formimidoyltransferase cyclodeaminase reversible | 5-Formiminotetrahydrofolate + 2 H+ → 5,10-Methenyltetrahydrofolate + Ammonium | cytosol | 4.3.1.4 | k141_133_70 or k141_133_73 | -
Methenyltetrahydrofolate cyclohydrolase | H2O + 5,10-Methenyltetrahydrofolate ⇌ 10-Formyltetrahydrofolate + H+ | cytosol | 1.5.1.15, 3.5.4.9 | k141_133_73 or k141_140_17 or k141_40_63 | -
Formyltetrahydrofolate deformylase | 10-Formyltetrahydrofolate + H2O → Formate + H+ + 5,6,7,8-Tetrahydrofolate | cytosol | 3.5.1.10 | k141_72_171 | -
Formate-tetrahydrofolate ligase | ATP + Formate + 5,6,7,8-Tetrahydrofolate → 10-Formyltetrahydrofolate + ADP + Phosphate | cytosol | 6.3.4.3 | k141_140_17 or k141_40_63 | -
Glycine Cleavage System | Glycine + NAD+ + 5,6,7,8-Tetrahydrofolate → CO2 + 5,10-Methylenetetrahydrofolate + NADH + Ammonium | cytosol | 1.4.4.2, 1.8.1.4, 2.1.2.10 | k141_94_14 or (k141_100_58 and k141_12_226 and k141_40_67 and k141_94_14) | -
Methylenetetrahydrofolate dehydrogenase (NADP) | 5,10-Methylenetetrahydrofolate + NADP+ ⇌ 5,10-Methenyltetrahydrofolate + NADPH | cytosol | 1.5.1.5 | k141_140_17 or k141_40_63 | -
Methenyltetrahydrofolate cyclohydrolase | H2O + 5,10-Methenyltetrahydrofolate → 10-Formyltetrahydrofolate + H+ | cytosol | 1.5.1.15, 3.5.4.9 | k141_140_17 | -
Tetrahydrofolate aminomethyltransferase | H2O + 5,10-Methenyltetrahydrofolate → 5-Formyltetrahydrofolate + H+ | cytosol | 2.1.2.10 | k141_30_113 | -
Aminomethyltransferase | 5-Formyltetrahydrofolate + H+ → H2O + 5,10-Methenyltetrahydrofolate | cytosol | 2.1.2.10 | k141_100_58 | -
5 formethyltetrahydrofolate cyclo ligase | 5-Formyltetrahydrofolate + ATP → ADP + 5,10-Methenyltetrahydrofolate + Phosphate | cytosol | 6.3.3.2 | k141_170_108 | -
5-Formyltetrahydrofolate | 5-Formyltetrahydrofolate + L-Glutamate → N-Formyl-L-glutamate + 5,6,7,8-Tetrahydrofolate | cytosol | 2.1.2.5 | k141_133_70 | -
Methylenetetrahydrofolate dehydrogenase  NAD | 5,10-Methylenetetrahydrofolate + NAD+ → 5,10-Methenyltetrahydrofolate + NADH | cytosol | 1.5.1.15 | k141_140_17 | -
5,10-methylenetetrahydrofolate reductase (NADH) | 2 H+ + 5,10-Methylenetetrahydrofolate + NADH → 5-Methyltetrahydrofolate + NAD+ | cytosol | 1.5.1.20 | k141_143_158 | -
5 10 methylenetetrahydrofolatereductase  NADPH | 2 H+ + 5,10-Methylenetetrahydrofolate + NADPH → 5-Methyltetrahydrofolate + NADP+ | cytosol | 1.5.1.20 | k141_168_7 or k141_169_66 | -
Glycolaldehyde dehydrogenase | Glycolaldehyde + H2O + NAD+ → Glycolate + 2 H+ + NADH | cytosol | 1.2.1.21 | k141_143_117 or k141_147_31 | -
2-amino-4-hydroxy-6-hydroxymethyldihydropteridine diphosphokinase | 2 Amino 4 hydroxy 6 hydroxymethyl 7 8 dihydropteridine + ATP → 2 Amino 4 hydroxy 6 hydroxymethyl 7 8 dihydropteridine diphosphate + AMP + H+ | cytosol | - | k141_12_289 or k141_97_55 or k141_97_7 | -
Dihydropteroate synthase | 2 Amino 4 hydroxy 6 hydroxymethyl 7 8 dihydropteridine diphosphate + 4-Aminobenzoate → Dihydropteroate + Diphosphate | cytosol | 2.5.1.15 | k141_97_55 | -

Subsystem: Folate Metabolism